Pathway: Fatty acid metabolism - Turicimonas muris YL45
KEGG pathway tmuy01212
Organism: Turicimonas muris YL45 (Prokaryotes > Bacteria > Betaproteobacteria > Burkholderiales)
Derived from the reference map by orthology, which does not show that the pathway is active here.
Only part of this genome's gene assignments is listed here.
Class: Pathway map

Reactions
- Acetyl-[acyl-carrier protein] + Malonyl-[acyl-carrier protein] => Acetoacetyl-[acp]. Acetyl-[acyl-carrier protein] + Malonyl-[acyl-carrier protein] <=> Acetoacetyl-[acp] + CO2 + Acyl-carrier protein (R04355, EC 2.3.1.179). Catalysed by 3-oxoacyl-[acyl-carrier-protein] synthase II: fabF (I5Q81_11995).
- Butyryl-[acp] + Malonyl-[acyl-carrier protein] => 3-Oxohexanoyl-[acp]. Butyryl-[acp] + Malonyl-[acyl-carrier protein] <=> 3-Oxohexanoyl-[acp] + CO2 + Acyl-carrier protein (R04952, EC 2.3.1.179). Catalysed by 3-oxoacyl-[acyl-carrier-protein] synthase II: fabF.
- Hexanoyl-[acp] + Malonyl-[acyl-carrier protein] => 3-Oxooctanoyl-[acp]. Hexanoyl-[acp] + Malonyl-[acyl-carrier protein] <=> 3-Oxooctanoyl-[acp] + CO2 + Acyl-carrier protein (R04957, EC 2.3.1.179). Catalysed by 3-oxoacyl-[acyl-carrier-protein] synthase II: fabF.
- Octanoyl-[acp] + Malonyl-[acyl-carrier protein] => 3-Oxodecanoyl-[acp]. Octanoyl-[acp] + Malonyl-[acyl-carrier protein] <=> 3-Oxodecanoyl-[acp] + CO2 + Acyl-carrier protein (R04960, EC 2.3.1.179). Catalysed by 3-oxoacyl-[acyl-carrier-protein] synthase II: fabF.
- Decanoyl-[acp] + Malonyl-[acyl-carrier protein] => 3-Oxododecanoyl-[acp]. Decanoyl-[acp] + Malonyl-[acyl-carrier protein] <=> 3-Oxododecanoyl-[acp] + CO2 + Acyl-carrier protein (R04963, EC 2.3.1.179). Catalysed by 3-oxoacyl-[acyl-carrier-protein] synthase II: fabF.
- Dodecanoyl-[acyl-carrier protein] + Malonyl-[acyl-carrier protein] => 3-Oxotetradecanoyl-[acp]. Dodecanoyl-[acyl-carrier protein] + Malonyl-[acyl-carrier protein] <=> 3-Oxotetradecanoyl-[acp] + CO2 + Acyl-carrier protein (R04726, EC 2.3.1.179). Catalysed by 3-oxoacyl-[acyl-carrier-protein] synthase II: fabF.
- Tetradecanoyl-[acp] + Malonyl-[acyl-carrier protein] => 3-Oxohexadecanoyl-[acp]. Tetradecanoyl-[acp] + Malonyl-[acyl-carrier protein] <=> 3-Oxohexadecanoyl-[acp] + CO2 + Acyl-carrier protein (R04968, EC 2.3.1.179). Catalysed by 3-oxoacyl-[acyl-carrier-protein] synthase II: fabF.
- Acetyl-CoA => Malonyl-CoA. ATP + Acetyl-CoA + HCO3- <=> ADP + Orthophosphate + Malonyl-CoA (R00742, EC 6.4.1.2). Catalysed by acetyl-CoA carboxylase, biotin carboxylase subunit: accC (I5Q81_03750).
- Hexadecanoyl-[acp] => 3-Oxostearoyl-[acp]. Hexadecanoyl-[acp] + Malonyl-[acyl-carrier protein] <=> 3-Oxostearoyl-[acp] + Acyl-carrier protein + CO2 (R07762, EC 2.3.1.179). Catalysed by 3-oxoacyl-[acyl-carrier-protein] synthase II: fabF.
